Selenocompound metabolism - Peribacillus sp. JNUCC41
KEGG pathway perj00450
Organism: Peribacillus sp. JNUCC41 (Prokaryotes > Bacteria > Bacilli > Peribacillus)
The steps and any description are KEGG's general ones. This genome's genes are matched to them by orthology.
Class: Metabolism > Metabolism of other amino acids

## Reactions
  L-Selenocysteine => L-Alanine + Hydrogen selenide. L-Selenocysteine + Reduced acceptor <=> Hydrogen selenide + L-Alanine + Acceptor (R03599, EC 4.4.1.16). Catalysed by cysteine desulfurase / selenocysteine lyase: JNUCC41_06980.
  L-Seryl-tRNA(Sec) + Selenophosphoric acid => L-Selenocysteinyl-tRNA(Sec). L-Seryl-tRNA(Sec) + Selenophosphoric acid <=> L-Selenocysteinyl-tRNA(Sec) + Orthophosphate (R08219, EC 2.9.1.1). Catalysed by L-seryl-tRNA(Ser) seleniumtransferase: JNUCC41_20645.
  Selenate => Adenylyl selenate. ATP + Selenate <=> Diphosphate + Adenylyl selenate (R04929, EC 2.7.7.4). Catalysed by sulfate adenylyltransferase: sat (JNUCC41_22550).
  L-Selenocysteine => L-Selenocystathionine. O-Phosphorylhomoserine + L-Selenocysteine <=> L-Selenocystathionine + Orthophosphate (R04944, EC 2.5.1.48). Catalysed by cystathionine gamma-synthase: JNUCC41_14440.
  L-Selenocystathionine => Selenohomocysteine. L-Selenocystathionine + H2O <=> Selenohomocysteine + Ammonia + Pyruvate (R04941, EC 4.4.1.13). Catalysed by cysteine-S-conjugate beta-lyase: metC (JNUCC41_14435); cysteine-S-conjugate beta-lyase: JNUCC41_06665, JNUCC41_10910.
  Selenohomocysteine => L-Selenomethionine. Selenohomocysteine + 5-Methyltetrahydropteroyltri-L-glutamate <=> L-Selenomethionine + Tetrahydropteroyltri-L-glutamate (R09365, EC 2.1.1.13, 2.1.1.14). Catalysed by 5-methyltetrahydrofolate--homocysteine methyltransferase: metH (JNUCC41_23705); 5-methyltetrahydropteroyltriglutamate--homocysteine methyltransferase: metE (JNUCC41_12775); methionine synthase / methylenetetrahydrofolate reductase (NADH): JNUCC41_23710.
  L-Selenomethionine => Methaneselenol. L-Selenomethionine + H2O <=> Methaneselenol + Ammonia + 2-Oxobutanoate (R04770, EC 4.4.1.11). Catalysed by methionine-gamma-lyase: megL (JNUCC41_11890), JNUCC41_17845.
  L-Selenomethionine => Selenomethionyl-tRNA(Met). ATP + L-Selenomethionine + tRNA(Met) <=> AMP + Diphosphate + Selenomethionyl-tRNA(Met) (R04773, EC 6.1.1.10). Catalysed by methionyl-tRNA synthetase: metG (JNUCC41_09190).
  L-Selenocysteine => L-Selenocystathionine. O-Succinyl-L-homoserine + L-Selenocysteine <=> L-Selenocystathionine + Succinate (R04946, EC 2.5.1.48). Catalysed by cystathionine gamma-synthase: JNUCC41_14440.
  Selenite => Hydrogen selenide. Hydrogen selenide + 3 NADP+ + 3 H2O <=> Selenite + 3 NADPH + 5 H+ (R03596, EC 1.8.1.9). Catalysed by thioredoxin reductase (NADPH): trxB (JNUCC41_07410), trxB (JNUCC41_17880), JNUCC41_23350, JNUCC41_25305.
  Methylselenic acid => Methaneselenol. 2 NADPH + 2 H+ + Methylselenic acid <=> 2 NADP+ + 2 H2O + Methaneselenol (R09372, EC 1.8.1.9). Catalysed by thioredoxin reductase (NADPH): trxB, JNUCC41_23350, JNUCC41_25305.

## Compounds on the reference map, across all species
Protein; L-Alanine; Hydrogen selenide; Dimethyl selenide; Selenophosphoric acid; L-Selenomethionine; Selenomethionyl-tRNA(Met); Selenite; Adenylyl selenate; L-Selenocysteine; Se-Methyl-L-selenocysteine; Se-Methylselenomethionine; gamma-Glutamyl-Se-methylselenocysteine; Selenate; Selenohomocysteine; L-Selenocystathionine; Methaneselenol; L-Seryl-tRNA(Sec); L-Selenocysteinyl-tRNA(Sec); O-Phosphoseryl-tRNA(Sec); Selenodiglutathione; Glutathioselenol; Trimethylselenonium; 1-Methylseleno-N-acetyl-D-galactosamine; Methylselenic acid; Methylselenopyruvate; Methylselenocysteine Se-oxide
